Pathway: Biosynthesis of amino acids - Nitrosococcus watsonii
KEGG pathway nwa01230
Organism: Nitrosococcus watsonii (Prokaryotes > Bacteria > other Gammaproteobacteria > Nitrosococcus)
Genes are placed on KEGG's reference pathway by orthology. The organism may not use every step.
Class: Pathway map

Valine/isoleucine biosynthesis, pyruvate => valine / 2-oxobutanoate => isoleucine (module M00019, complete in this genome)
1. Pyruvate => (S)-2-Acetolactate. (S)-2-Acetolactate + CO2 <=> 2 Pyruvate (R00226, EC 2.2.1.6). Catalysed by acetolactate synthase I/II/III large subunit: Nwat_0614, Nwat_1155; acetolactate synthase I/III small subunit: Nwat_0615.
2. (S)-2-Acetolactate <=> 3-Hydroxy-3-methyl-2-oxobutanoic acid (R05071, EC 1.1.1.86). Catalysed by ketol-acid reductoisomerase: Nwat_0616.
3. 3-Hydroxy-3-methyl-2-oxobutanoic acid => (R)-2,3-Dihydroxy-3-methylbutanoate. (R)-2,3-Dihydroxy-3-methylbutanoate + NADP+ <=> 3-Hydroxy-3-methyl-2-oxobutanoic acid + NADPH + H+ (R04440, EC 1.1.1.86). Catalysed by ketol-acid reductoisomerase: Nwat_0616.
* Alternative to steps 2-3: (S)-2-Acetolactate => (R)-2,3-Dihydroxy-3-methylbutanoate. (R)-2,3-Dihydroxy-3-methylbutanoate + NADP+ <=> (S)-2-Acetolactate + NADPH + H+ (R04439, EC 1.1.1.86). Catalysed by ketol-acid reductoisomerase: Nwat_0616.
4. (R)-2,3-Dihydroxy-3-methylbutanoate => 3-Methyl-2-oxobutanoic acid. (R)-2,3-Dihydroxy-3-methylbutanoate <=> 3-Methyl-2-oxobutanoic acid + H2O (R04441, EC 4.2.1.9). Catalysed by dihydroxy-acid dehydratase: Nwat_1799.
5. 3-Methyl-2-oxobutanoic acid <=> L-Valine. L-Valine + 2-Oxoglutarate <=> 3-Methyl-2-oxobutanoic acid + L-Glutamate (R01214, EC 2.6.1.42). Catalysed by branched-chain amino acid aminotransferase: Nwat_0125.
6. New starting compound: 2-Oxobutanoate => (S)-2-Aceto-2-hydroxybutanoate. Pyruvate + 2-Oxobutanoate <=> (S)-2-Aceto-2-hydroxybutanoate + CO2 (R08648, EC 2.2.1.6). Catalysed by acetolactate synthase I/II/III large subunit: Nwat_0614, Nwat_1155; acetolactate synthase I/III small subunit: Nwat_0615.
7. (S)-2-Aceto-2-hydroxybutanoate <=> (R)-3-Hydroxy-3-methyl-2-oxopentanoate (R05069, EC 1.1.1.86). Catalysed by ketol-acid reductoisomerase: Nwat_0616.
8. (R)-3-Hydroxy-3-methyl-2-oxopentanoate => (R)-2,3-Dihydroxy-3-methylpentanoate. (R)-2,3-Dihydroxy-3-methylpentanoate + NADP+ <=> (R)-3-Hydroxy-3-methyl-2-oxopentanoate + NADPH + H+ (R05068, EC 1.1.1.86). Catalysed by ketol-acid reductoisomerase: Nwat_0616.
9. (R)-2,3-Dihydroxy-3-methylpentanoate => (S)-3-Methyl-2-oxopentanoic acid. (R)-2,3-Dihydroxy-3-methylpentanoate <=> (S)-3-Methyl-2-oxopentanoic acid + H2O (R05070, EC 4.2.1.9). Catalysed by dihydroxy-acid dehydratase: Nwat_1799.
10. (S)-3-Methyl-2-oxopentanoic acid <=> L-Isoleucine. L-Isoleucine + 2-Oxoglutarate <=> (S)-3-Methyl-2-oxopentanoic acid + L-Glutamate (R02199, EC 2.6.1.42). Catalysed by branched-chain amino acid aminotransferase: Nwat_0125.

Lysine biosynthesis, succinyl-DAP pathway, aspartate => lysine (module M00016, complete in this genome)
1. L-Aspartate => 4-Phospho-L-aspartate. ATP + L-Aspartate <=> ADP + 4-Phospho-L-aspartate (R00480, EC 2.7.2.4). Catalysed by aspartate kinase: Nwat_0795, Nwat_2002.
2. 4-Phospho-L-aspartate => L-Aspartate 4-semialdehyde. L-Aspartate 4-semialdehyde + Orthophosphate + NADP+ <=> 4-Phospho-L-aspartate + NADPH + H+ (R02291, EC 1.2.1.11). Catalysed by aspartate-semialdehyde dehydrogenase: Nwat_2017.
3. L-Aspartate 4-semialdehyde => (2S,4S)-4-Hydroxy-2,3,4,5-tetrahydrodipicolinate. L-Aspartate 4-semialdehyde + Pyruvate <=> (2S,4S)-4-Hydroxy-2,3,4,5-tetrahydrodipicolinate + H2O (R10147, EC 4.3.3.7). Catalysed by 4-hydroxy-tetrahydrodipicolinate synthase: Nwat_0610.
4. (2S,4S)-4-Hydroxy-2,3,4,5-tetrahydrodipicolinate => 2,3,4,5-Tetrahydrodipicolinate. 2,3,4,5-Tetrahydrodipicolinate + NAD+ + H2O <=> (2S,4S)-4-Hydroxy-2,3,4,5-tetrahydrodipicolinate + NADH + H+ (R04198, EC 1.17.1.8). Catalysed by 4-hydroxy-tetrahydrodipicolinate reductase: Nwat_0279. Alternatively: 2,3,4,5-Tetrahydrodipicolinate + NADP+ + H2O <=> (2S,4S)-4-Hydroxy-2,3,4,5-tetrahydrodipicolinate + NADPH + H+ (R04199, EC 1.17.1.8). Catalysed by 4-hydroxy-tetrahydrodipicolinate reductase: Nwat_0279.
5. 2,3,4,5-Tetrahydrodipicolinate => N-Succinyl-2-L-amino-6-oxoheptanedioate. Succinyl-CoA + 2,3,4,5-Tetrahydrodipicolinate + H2O <=> CoA + N-Succinyl-2-L-amino-6-oxoheptanedioate (R04365, EC 2.3.1.117). Catalysed by 2,3,4,5-tetrahydropyridine-2,6-dicarboxylate N-succinyltransferase: Nwat_0963.
6. N-Succinyl-2-L-amino-6-oxoheptanedioate => N-Succinyl-LL-2,6-diaminoheptanedioate. N-Succinyl-LL-2,6-diaminoheptanedioate + 2-Oxoglutarate <=> N-Succinyl-2-L-amino-6-oxoheptanedioate + L-Glutamate (R04475, EC 2.6.1.17). Catalysed by acetylornithine/N-succinyldiaminopimelate aminotransferase: Nwat_0708; N-succinyldiaminopimelate aminotransferase: Nwat_0964.
7. N-Succinyl-LL-2,6-diaminoheptanedioate => LL-2,6-Diaminoheptanedioate. N-Succinyl-LL-2,6-diaminoheptanedioate + H2O <=> Succinate + LL-2,6-Diaminoheptanedioate (R02734, EC 3.5.1.18). Catalysed by succinyl-diaminopimelate desuccinylase: Nwat_0962.
8. LL-2,6-Diaminoheptanedioate <=> meso-2,6-Diaminoheptanedioate (R02735, EC 5.1.1.7). Catalysed by diaminopimelate epimerase: Nwat_0410.
9. meso-2,6-Diaminoheptanedioate => L-Lysine. meso-2,6-Diaminoheptanedioate <=> L-Lysine + CO2 (R00451, EC 4.1.1.20). Catalysed by diaminopimelate decarboxylase: Nwat_0408, Nwat_1754.

Histidine biosynthesis, PRPP => histidine (module M00026, complete in this genome)
1. 5-Phospho-alpha-D-ribose 1-diphosphate => 1-(5-Phospho-D-ribosyl)-ATP. 1-(5-Phospho-D-ribosyl)-ATP + Diphosphate <=> ATP + 5-Phospho-alpha-D-ribose 1-diphosphate (R01071, EC 2.4.2.17). Catalysed by ATP phosphoribosyltransferase: Nwat_0309; ATP phosphoribosyltransferase regulatory subunit: Nwat_0533.
2. 1-(5-Phospho-D-ribosyl)-ATP => Phosphoribosyl-AMP. 1-(5-Phospho-D-ribosyl)-ATP + H2O <=> Phosphoribosyl-AMP + Diphosphate (R04035, EC 3.6.1.31). Catalysed by phosphoribosyl-ATP pyrophosphohydrolase: Nwat_3109.
3. Phosphoribosyl-AMP => 5-(5-Phospho-D-ribosylaminoformimino)-1-(5-phosphoribosyl)-imidazole-4-carboxamide. Phosphoribosyl-AMP + H2O <=> 5-(5-Phospho-D-ribosylaminoformimino)-1-(5-phosphoribosyl)-imidazole-4-carboxamide (R04037, EC 3.5.4.19). Catalysed by phosphoribosyl-AMP cyclohydrolase: Nwat_3108.
4. 5-(5-Phospho-D-ribosylaminoformimino)-1-(5-phosphoribosyl)-imidazole-4-carboxamide <=> N-(5'-Phospho-D-1'-ribulosylformimino)-5-amino-1-(5''-phospho-D-ribosyl)-4-imidazolecarboxamide (R04640, EC 5.3.1.16). Catalysed by phosphoribosylformimino-5-aminoimidazole carboxamide ribotide isomerase: Nwat_0356, Nwat_3106.
5. N-(5'-Phospho-D-1'-ribulosylformimino)-5-amino-1-(5''-phospho-D-ribosyl)-4-imidazolecarboxamide => D-erythro-1-(Imidazol-4-yl)glycerol 3-phosphate. N-(5'-Phospho-D-1'-ribulosylformimino)-5-amino-1-(5''-phospho-D-ribosyl)-4-imidazolecarboxamide + L-Glutamine <=> D-erythro-1-(Imidazol-4-yl)glycerol 3-phosphate + 1-(5'-Phosphoribosyl)-5-amino-4-imidazolecarboxamide + L-Glutamate (R04558, EC 4.3.2.10). Catalysed by imidazole glycerol-phosphate synthase subunit HisF: Nwat_3107; imidazole glycerol-phosphate synthase subunit HisH: Nwat_3105.
6. D-erythro-1-(Imidazol-4-yl)glycerol 3-phosphate => 3-(Imidazol-4-yl)-2-oxopropyl phosphate. D-erythro-1-(Imidazol-4-yl)glycerol 3-phosphate <=> 3-(Imidazol-4-yl)-2-oxopropyl phosphate + H2O (R03457, EC 4.2.1.19). Catalysed by imidazoleglycerol-phosphate dehydratase: Nwat_3104.
7. 3-(Imidazol-4-yl)-2-oxopropyl phosphate => L-Histidinol phosphate. L-Histidinol phosphate + 2-Oxoglutarate <=> 3-(Imidazol-4-yl)-2-oxopropyl phosphate + L-Glutamate (R03243, EC 2.6.1.9). Catalysed by histidinol-phosphate aminotransferase: Nwat_0175, Nwat_0311.
8. L-Histidinol phosphate => L-Histidinol. L-Histidinol phosphate + H2O <=> L-Histidinol + Orthophosphate (R03013, EC 3.1.3.15). Catalysed by histidinol-phosphatase: Nwat_1081.
9. L-Histidinol => L-Histidinal. L-Histidinol + NAD+ <=> L-Histidinal + NADH + H+ (R03012, EC 1.1.1.23). Catalysed by histidinol dehydrogenase: Nwat_0310.
10. L-Histidinal => L-Histidine. L-Histidinal + H2O + NAD+ <=> L-Histidine + NADH + H+ (R01163, EC 1.1.1.23). Catalysed by histidinol dehydrogenase: Nwat_0310.

Shikimate pathway, phosphoenolpyruvate + erythrose-4P => chorismate (module M00022, complete in this genome)
1. Phosphoenolpyruvate + D-Erythrose 4-phosphate => 2-Dehydro-3-deoxy-D-arabino-heptonate 7-phosphate. Phosphoenolpyruvate + D-Erythrose 4-phosphate + H2O <=> 2-Dehydro-3-deoxy-D-arabino-heptonate 7-phosphate + Orthophosphate (R01826, EC 2.5.1.54). Catalysed by 3-deoxy-7-phosphoheptulonate synthase: Nwat_1622.
2. 2-Dehydro-3-deoxy-D-arabino-heptonate 7-phosphate => 3-Dehydroquinate. 2-Dehydro-3-deoxy-D-arabino-heptonate 7-phosphate <=> 3-Dehydroquinate + Orthophosphate (R03083, EC 4.2.3.4). Catalysed by 3-dehydroquinate synthase: Nwat_0351.
3. 3-Dehydroquinate => 3-Dehydroshikimate. 3-Dehydroquinate <=> 3-Dehydroshikimate + H2O (R03084, EC 4.2.1.10). Catalysed by 3-dehydroquinate dehydratase II: Nwat_1978.
4. 3-Dehydroshikimate => Shikimate. Shikimate + NADP+ <=> 3-Dehydroshikimate + NADPH + H+ (R02413, EC 1.1.1.25). Catalysed by shikimate dehydrogenase: Nwat_0544.
5. Shikimate => Shikimate 3-phosphate. ATP + Shikimate <=> ADP + Shikimate 3-phosphate (R02412, EC 2.7.1.71). Catalysed by shikimate kinase: Nwat_0350.
6. Shikimate 3-phosphate => 5-O-(1-Carboxyvinyl)-3-phosphoshikimate. Phosphoenolpyruvate + Shikimate 3-phosphate <=> Orthophosphate + 5-O-(1-Carboxyvinyl)-3-phosphoshikimate (R03460, EC 2.5.1.19). Catalysed by 3-phosphoshikimate 1-carboxyvinyltransferase: Nwat_0177.
7. 5-O-(1-Carboxyvinyl)-3-phosphoshikimate => Chorismate. 5-O-(1-Carboxyvinyl)-3-phosphoshikimate <=> Chorismate + Orthophosphate (R01714, EC 4.2.3.5). Catalysed by chorismate synthase: Nwat_2939.

Tryptophan biosynthesis, chorismate => tryptophan (module M00023, complete in this genome)
1. Chorismate => Anthranilate. Chorismate + Ammonia <=> Anthranilate + Pyruvate + H2O (R00985, EC 4.1.3.27). Catalysed by anthranilate synthase component I: Nwat_0640; anthranilate synthase component II: Nwat_0639. Alternatively: Chorismate + L-Glutamine <=> Anthranilate + Pyruvate + L-Glutamate (R00986, EC 4.1.3.27). Catalysed by anthranilate synthase component I: Nwat_0640; anthranilate synthase component II: Nwat_0639.
2. Anthranilate => N-(5-Phospho-D-ribosyl)anthranilate. N-(5-Phospho-D-ribosyl)anthranilate + Diphosphate <=> Anthranilate + 5-Phospho-alpha-D-ribose 1-diphosphate (R01073, EC 2.4.2.18). Catalysed by anthranilate phosphoribosyltransferase: Nwat_0638.
3. N-(5-Phospho-D-ribosyl)anthranilate <=> 1-(2-Carboxyphenylamino)-1-deoxy-D-ribulose 5-phosphate (R03509, EC 5.3.1.24). Catalysed by phosphoribosylanthranilate isomerase: Nwat_2012.
4. 1-(2-Carboxyphenylamino)-1-deoxy-D-ribulose 5-phosphate => Indoleglycerol phosphate. 1-(2-Carboxyphenylamino)-1-deoxy-D-ribulose 5-phosphate <=> Indoleglycerol phosphate + CO2 + H2O (R03508, EC 4.1.1.48). Catalysed by indole-3-glycerol phosphate synthase: Nwat_0637.
5. Indoleglycerol phosphate => L-Tryptophan. L-Serine + Indoleglycerol phosphate <=> L-Tryptophan + D-Glyceraldehyde 3-phosphate + H2O (R02722, EC 4.2.1.20). Catalysed by tryptophan synthase alpha chain: Nwat_2010; tryptophan synthase beta chain: Nwat_2011.

Ornithine biosynthesis, glutamate => ornithine (module M00028, complete in this genome)
1. L-Glutamate => N-Acetyl-L-glutamate. Acetyl-CoA + L-Glutamate <=> CoA + N-Acetyl-L-glutamate (R00259, EC 2.3.1.1). Catalysed by glutamate N-acetyltransferase / amino-acid N-acetyltransferase: Nwat_0238; amino-acid N-acetyltransferase: Nwat_1088.
2. N-Acetyl-L-glutamate => N-Acetyl-L-glutamate 5-phosphate. ATP + N-Acetyl-L-glutamate <=> ADP + N-Acetyl-L-glutamate 5-phosphate (R02649, EC 2.7.2.8). Catalysed by acetylglutamate kinase: Nwat_3051.
3. N-Acetyl-L-glutamate 5-phosphate => N-Acetyl-L-glutamate 5-semialdehyde. N-Acetyl-L-glutamate 5-semialdehyde + Orthophosphate + NADP+ <=> N-Acetyl-L-glutamate 5-phosphate + NADPH + H+ (R03443, EC 1.2.1.38). Catalysed by N-acetyl-gamma-glutamyl-phosphate reductase: Nwat_1985.
4. N-Acetyl-L-glutamate 5-semialdehyde => N-Acetylornithine. N-Acetylornithine + 2-Oxoglutarate <=> N-Acetyl-L-glutamate 5-semialdehyde + L-Glutamate (R02283, EC 2.6.1.11). Catalysed by acetylornithine/N-succinyldiaminopimelate aminotransferase: Nwat_0708.
5. N-Acetylornithine => L-Ornithine. N-Acetylornithine + H2O <=> Acetate + L-Ornithine (R00669, EC 3.5.1.16). Catalysed by acetylornithine deacetylase: Nwat_0511. Alternatively: N-Acetylornithine + L-Glutamate <=> L-Ornithine + N-Acetyl-L-glutamate (R02282, EC 2.3.1.35). Catalysed by glutamate N-acetyltransferase / amino-acid N-acetyltransferase: Nwat_0238.

Glycolysis, core module involving three-carbon compounds (module M00002, complete in this genome)
1. Glycerone phosphate <=> D-Glyceraldehyde 3-phosphate. D-Glyceraldehyde 3-phosphate <=> Glycerone phosphate (R01015, EC 5.3.1.1). Catalysed by triosephosphate isomerase (TIM): Nwat_0554.
2. D-Glyceraldehyde 3-phosphate <=> 3-Phospho-D-glyceroyl phosphate. D-Glyceraldehyde 3-phosphate + Orthophosphate + NAD+ <=> 3-Phospho-D-glyceroyl phosphate + NADH + H+ (R01061, EC 1.2.1.12). Catalysed by glyceraldehyde 3-phosphate dehydrogenase (phosphorylating): Nwat_0281.
3. 3-Phospho-D-glyceroyl phosphate <=> 3-Phospho-D-glycerate. ATP + 3-Phospho-D-glycerate <=> ADP + 3-Phospho-D-glyceroyl phosphate (R01512, EC 2.7.2.3). Catalysed by phosphoglycerate kinase: Nwat_0282.
4. 3-Phospho-D-glycerate <=> 2-Phospho-D-glycerate. 2-Phospho-D-glycerate <=> 3-Phospho-D-glycerate (R01518, EC 5.4.2.11, 5.4.2.12). Catalysed by 2,3-bisphosphoglycerate-dependent phosphoglycerate mutase: Nwat_1686; 2,3-bisphosphoglycerate-independent phosphoglycerate mutase: Nwat_0029.
5. 2-Phospho-D-glycerate <=> Phosphoenolpyruvate. 2-Phospho-D-glycerate <=> Phosphoenolpyruvate + H2O (R00658, EC 4.2.1.11). Catalysed by enolase 1/2/3: Nwat_2255.
6. Phosphoenolpyruvate => Pyruvate. ATP + Pyruvate <=> ADP + Phosphoenolpyruvate (R00200, EC 2.7.1.40). Catalysed by pyruvate kinase: Nwat_0283, Nwat_2045.

Pentose phosphate pathway, non-oxidative phase, fructose-6P => ribose-5P (module M00007, complete in this genome)
1. D-Fructose 6-phosphate + D-Glyceraldehyde 3-phosphate <=> D-Erythrose 4-phosphate + D-Xylulose 5-phosphate (R01067, EC 2.2.1.1). Catalysed by transketolase: Nwat_0280, Nwat_0369.
2. D-Erythrose 4-phosphate + D-Fructose 6-phosphate <=> Sedoheptulose 7-phosphate + D-Glyceraldehyde 3-phosphate. Sedoheptulose 7-phosphate + D-Glyceraldehyde 3-phosphate <=> D-Erythrose 4-phosphate + D-Fructose 6-phosphate (R08575, EC 2.2.1.2). Catalysed by transaldolase: Nwat_1043.
3. Sedoheptulose 7-phosphate + D-Glyceraldehyde 3-phosphate <=> D-Ribose 5-phosphate + D-Xylulose 5-phosphate (R01641, EC 2.2.1.1). Catalysed by transketolase: Nwat_0280, Nwat_0369.
4. D-Xylulose 5-phosphate <=> D-Ribulose 5-phosphate. D-Ribulose 5-phosphate <=> D-Xylulose 5-phosphate (R01529, EC 5.1.3.1). Catalysed by ribulose-phosphate 3-epimerase: Nwat_0642.
5. D-Ribulose 5-phosphate <=> D-Ribose 5-phosphate. D-Ribose 5-phosphate <=> D-Ribulose 5-phosphate (R01056, EC 5.3.1.6). Catalysed by ribose 5-phosphate isomerase A: Nwat_0449.

Serine biosynthesis, glycerate-3P => serine (module M00020, complete in this genome)
1. 3-Phospho-D-glycerate <=> 3-Phosphonooxypyruvate. 3-Phospho-D-glycerate + NAD+ <=> 3-Phosphonooxypyruvate + NADH + H+ (R01513, EC 1.1.1.95). Catalysed by D-3-phosphoglycerate dehydrogenase / 2-oxoglutarate reductase: Nwat_0173.
2. 3-Phosphonooxypyruvate <=> O-Phospho-L-serine. O-Phospho-L-serine + 2-Oxoglutarate <=> 3-Phosphonooxypyruvate + L-Glutamate (R04173, EC 2.6.1.52). Catalysed by phosphoserine aminotransferase: Nwat_0172.
3. O-Phospho-L-serine => L-Serine. O-Phospho-L-serine + H2O <=> L-Serine + Orthophosphate (R00582, EC 3.1.3.3). Catalysed by phosphoserine phosphatase: Nwat_0630.

Citrate cycle, first carbon oxidation, oxaloacetate => 2-oxoglutarate (module M00010, complete in this genome)
1. Oxaloacetate + Acetyl-CoA => Citrate. Citrate + CoA <=> Acetyl-CoA + H2O + Oxaloacetate (R00351, EC 2.3.3.1, 2.3.3.5). Catalysed by citrate synthase: Nwat_1156; 2-methylcitrate synthase: Nwat_0489, Nwat_0881.
2. Citrate => Isocitrate. Citrate <=> cis-Aconitate + H2O (R01325, EC 4.2.1.3). Catalysed by aconitate hydratase A / 2-methylisocitrate dehydratase: Nwat_1319, Nwat_2797. Then: Isocitrate <=> cis-Aconitate + H2O (R01900, EC 4.2.1.3). Catalysed by aconitate hydratase A / 2-methylisocitrate dehydratase: Nwat_1319, Nwat_2797. Alternatively: Citrate <=> Isocitrate (R01324, EC 4.2.1.3). Catalysed by aconitate hydratase A / 2-methylisocitrate dehydratase: Nwat_1319, Nwat_2797.
3. Isocitrate => 2-Oxoglutarate. Isocitrate + NADP+ <=> Oxalosuccinate + NADPH + H+ (R01899, EC 1.1.1.42). Catalysed by isocitrate dehydrogenase: Nwat_1248. Then: Oxalosuccinate <=> 2-Oxoglutarate + CO2 (R00268, EC 1.1.1.42). Catalysed by isocitrate dehydrogenase: Nwat_1248. Alternatively: Isocitrate + NADP+ <=> 2-Oxoglutarate + CO2 + NADPH + H+ (R00267, EC 1.1.1.42). Catalysed by isocitrate dehydrogenase: Nwat_1248.

Proline biosynthesis, glutamate => proline (module M00015, complete in this genome)
1. L-Glutamate => L-Glutamyl 5-phosphate. ATP + L-Glutamate <=> ADP + L-Glutamyl 5-phosphate (R00239, EC 2.7.2.11). Catalysed by glutamate 5-kinase: Nwat_3087.
2. L-Glutamyl 5-phosphate => L-Glutamate 5-semialdehyde. L-Glutamate 5-semialdehyde + Orthophosphate + NADP+ <=> L-Glutamyl 5-phosphate + NADPH + H+ (R03313, EC 1.2.1.41). Catalysed by glutamate-5-semialdehyde dehydrogenase: Nwat_0454.
3. L-Glutamate 5-semialdehyde => (S)-1-Pyrroline-5-carboxylate. L-Glutamate 5-semialdehyde <=> (S)-1-Pyrroline-5-carboxylate + H2O (R03314). Non-enzymatic.
4. (S)-1-Pyrroline-5-carboxylate => L-Proline. L-Proline + NADP+ <=> (S)-1-Pyrroline-5-carboxylate + NADPH + H+ (R01251, EC 1.5.1.2). Catalysed by pyrroline-5-carboxylate reductase: Nwat_3058.

Arginine biosynthesis, ornithine => arginine (module M00844, complete in this genome)
1. Carbamoyl phosphate + L-Ornithine => L-Citrulline. Carbamoyl phosphate + L-Ornithine <=> Orthophosphate + L-Citrulline (R01398, EC 2.1.3.3). Catalysed by ornithine carbamoyltransferase: Nwat_0707.
2. L-Citrulline + L-Aspartate => N-(L-Arginino)succinate. ATP + L-Citrulline + L-Aspartate <=> AMP + Diphosphate + N-(L-Arginino)succinate (R01954, EC 6.3.4.5). Catalysed by argininosuccinate synthase: Nwat_0981.
3. N-(L-Arginino)succinate => L-Arginine + Fumarate. N-(L-Arginino)succinate <=> Fumarate + L-Arginine (R01086, EC 4.3.2.1). Catalysed by argininosuccinate lyase: Nwat_2589.

Cysteine biosynthesis, serine => cysteine (module M00021, complete in this genome)
1. L-Serine => O-Acetyl-L-serine. L-Serine + Acetyl-CoA <=> O-Acetyl-L-serine + CoA (R00586, EC 2.3.1.30). Catalysed by serine O-acetyltransferase: Nwat_1481.
2. O-Acetyl-L-serine + Hydrogen sulfide => L-Cysteine. O-Acetyl-L-serine + Hydrogen sulfide <=> L-Cysteine + Acetate (R00897, EC 2.5.1.47). Catalysed by cysteine synthase: Nwat_0514.

Methionine biosynthesis, aspartate => homoserine => methionine (module M00017, partly present)
1. L-Aspartate => 4-Phospho-L-aspartate. Reaction R00480 (Nwat_0795, Nwat_2002), as in step 1 of module M00016.
2. 4-Phospho-L-aspartate => L-Aspartate 4-semialdehyde. Reaction R02291 (Nwat_2017), as in step 2 of module M00016.
3. L-Aspartate 4-semialdehyde => L-Homoserine. L-Homoserine + NAD+ <=> L-Aspartate 4-semialdehyde + NADH + H+ (R01773, EC 1.1.1.3). Catalysed by homoserine dehydrogenase: Nwat_0680. Alternatively: L-Homoserine + NADP+ <=> L-Aspartate 4-semialdehyde + NADPH + H+ (R01775, EC 1.1.1.3). Catalysed by homoserine dehydrogenase: Nwat_0680.
4. L-Homoserine => O-Succinyl-L-homoserine. Succinyl-CoA + L-Homoserine <=> CoA + O-Succinyl-L-homoserine (R01777, EC 2.3.1.46). Catalysed by homoserine O-succinyltransferase/O-acetyltransferase: Nwat_2790.
5. O-Succinyl-L-homoserine => L-Cystathionine. Reaction R03260. No gene is listed for this step.
6. From the product of step 3: L-Homoserine => O-Phospho-L-homoserine. Reaction R01771. No gene is listed for this step.
7. O-Phospho-L-homoserine => L-Cystathionine. Reaction R13363. No gene is listed for this step.
8. L-Cystathionine => L-Homocysteine. Reaction R01286. No gene is listed for this step.
9. L-Homocysteine => L-Methionine. 5-Methyltetrahydrofolate + L-Homocysteine <=> Tetrahydrofolate + L-Methionine (R00946, EC 2.1.1.13). Catalysed by 5-methyltetrahydrofolate--homocysteine methyltransferase: Nwat_1090. Alternatively: 5-Methyltetrahydropteroyltri-L-glutamate + L-Homocysteine <=> Tetrahydropteroyltri-L-glutamate + L-Methionine (R04405, EC 2.1.1.14). Catalysed by 5-methyltetrahydropteroyltriglutamate--homocysteine methyltransferase: Nwat_1377.

Tyrosine biosynthesis, chorismate => HPP => tyrosine (module M00025, partly present)
1. Chorismate <=> Prephenate (R01715, EC 5.4.99.5). Catalysed by chorismate mutase / prephenate dehydratase: Nwat_0174.
2. Prephenate => 3-(4-Hydroxyphenyl)pyruvate. Prephenate + NAD+ <=> 3-(4-Hydroxyphenyl)pyruvate + CO2 + NADH + H+ (R01728, EC 1.3.1.12). Catalysed by prephenate dehydrogenase: Nwat_0176.
3. 3-(4-Hydroxyphenyl)pyruvate => L-Tyrosine. L-Tyrosine + 2-Oxoglutarate <=> 3-(4-Hydroxyphenyl)pyruvate + L-Glutamate (R00734, EC 2.6.1.1, 2.6.1.9). Catalysed by aspartate aminotransferase: Nwat_1881; histidinol-phosphate aminotransferase: Nwat_0175, Nwat_0311.

Isoleucine biosynthesis, pyruvate => 2-oxobutanoate (module M00535, partly present)
1. Pyruvate => (R)-2-Methylmalate. Reaction R07399. No gene is listed for this step.
2. (R)-2-Methylmalate => 2-Methylmaleate. (R)-2-Methylmalate <=> 2-Methylmaleate + H2O (R03896, EC 4.2.1.35). Catalysed by 3-isopropylmalate/(R)-2-methylmalate dehydratase large subunit: Nwat_2935; 3-isopropylmalate/(R)-2-methylmalate dehydratase small subunit: Nwat_2020.
3. 2-Methylmaleate => D-erythro-3-Methylmalate. 2-Methylmaleate + H2O <=> D-erythro-3-Methylmalate (R03898, EC 4.2.1.35). Catalysed by 3-isopropylmalate/(R)-2-methylmalate dehydratase large subunit: Nwat_2935; 3-isopropylmalate/(R)-2-methylmalate dehydratase small subunit: Nwat_2020.
4. D-erythro-3-Methylmalate => 2-Oxobutanoate. 2-Oxobutanoate + CO2 + NADH + H+ <=> D-erythro-3-Methylmalate + NAD+ (R00994, EC 1.1.1.85). Catalysed by 3-isopropylmalate dehydrogenase: Nwat_2019.

Formaldehyde assimilation, ribulose monophosphate pathway (module M00345, partly present)
1. D-Ribulose 5-phosphate + Formaldehyde <=> D-arabino-Hex-3-ulose 6-phosphate. Reaction R05338. No gene is listed for this step.
2. D-arabino-Hex-3-ulose 6-phosphate <=> D-Fructose 6-phosphate. Reaction R05339. No gene is listed for this step.
3. D-Fructose 6-phosphate <=> D-Fructose 1,6-bisphosphate. ATP + D-Fructose 6-phosphate <=> ADP + D-Fructose 1,6-bisphosphate (R00756, EC 2.7.1.11). Catalysed by ATP-dependent phosphofructokinase / diphosphate-dependent phosphofructokinase: Nwat_0242.
4. D-Fructose 1,6-bisphosphate <=> D-Glyceraldehyde 3-phosphate. D-Fructose 1,6-bisphosphate <=> Glycerone phosphate + D-Glyceraldehyde 3-phosphate (R01068, EC 4.1.2.13). Catalysed by fructose-bisphosphate aldolase, class I: Nwat_0418; fructose-bisphosphate aldolase, class II: Nwat_0284.

Further reactions
* N-Acetyl-L-citrulline => L-Citrulline. N-Acetyl-L-citrulline + H2O <=> Acetate + L-Citrulline (R09107, EC 3.5.1.16). Catalysed by acetylornithine deacetylase: Nwat_0511.
* L-Threonine => 2-Oxobutanoate. L-Threonine <=> 2-Oxobutanoate + Ammonia (R00996, EC 4.3.1.19). Catalysed by threonine dehydratase: Nwat_0450.
* L-Methionine => S-Adenosyl-L-methionine. Orthophosphate + Diphosphate + S-Adenosyl-L-methionine <=> ATP + L-Methionine + H2O (R00177, EC 2.5.1.6). Catalysed by S-adenosylmethionine synthetase: Nwat_0438.
* L-Arginine => L-Ornithine + Urea. L-Arginine + H2O <=> L-Ornithine + Urea (R00551, EC 3.5.3.1). Catalysed by arginase: Nwat_1416.
* O-Phospho-L-homoserine => L-Threonine. O-Phospho-L-homoserine + H2O <=> L-Threonine + Orthophosphate (R01466, EC 4.2.3.1). Catalysed by threonine synthase: Nwat_0681.
* Prephenate => Phenylpyruvate. Prephenate <=> Phenylpyruvate + H2O + CO2 (R01373, EC 4.2.1.51). Catalysed by chorismate mutase / prephenate dehydratase: Nwat_0174.
* Phenylpyruvate => L-Phenylalanine. L-Phenylalanine + 2-Oxoglutarate <=> Phenylpyruvate + L-Glutamate (R00694, EC 2.6.1.1, 2.6.1.9). Catalysed by aspartate aminotransferase: Nwat_1881; histidinol-phosphate aminotransferase: Nwat_0175, Nwat_0311.
* L-Arogenate => L-Phenylalanine. L-Arogenate <=> L-Phenylalanine + H2O + CO2 (R00691, EC 4.2.1.51). Catalysed by chorismate mutase / prephenate dehydratase: Nwat_0174.
* D-Ribose 5-phosphate => 5-Phospho-alpha-D-ribose 1-diphosphate. ATP + D-Ribose 5-phosphate <=> AMP + 5-Phospho-alpha-D-ribose 1-diphosphate (R01049, EC 2.7.6.1). Catalysed by ribose-phosphate pyrophosphokinase: Nwat_2053, Nwat_2576.
* L-Aspartate 4-semialdehyde => L-2,4-Diaminobutanoate. L-Glutamate + L-Aspartate 4-semialdehyde <=> 2-Oxoglutarate + L-2,4-Diaminobutanoate (R06977, EC 2.6.1.76). Catalysed by diaminobutyrate-2-oxoglutarate transaminase: Nwat_1572.
* 3-Methyl-2-oxobutanoic acid => alpha-Isopropylmalate. alpha-Isopropylmalate + CoA <=> Acetyl-CoA + 3-Methyl-2-oxobutanoic acid + H2O (R01213, EC 2.3.3.13). Catalysed by 2-isopropylmalate synthase: Nwat_0618.
* alpha-Isopropylmalate => (2R,3S)-3-Isopropylmalate. (2R,3S)-3-Isopropylmalate <=> alpha-Isopropylmalate (R10170, EC 4.2.1.33). Catalysed by 3-isopropylmalate/(R)-2-methylmalate dehydratase large subunit: Nwat_2935; 3-isopropylmalate/(R)-2-methylmalate dehydratase small subunit: Nwat_2020.
* (2R,3S)-3-Isopropylmalate => 4-Methyl-2-oxopentanoate. (2R,3S)-3-Isopropylmalate + NAD+ <=> 4-Methyl-2-oxopentanoate + CO2 + NADH + H+ (R10052, EC 1.1.1.85). Catalysed by 3-isopropylmalate dehydrogenase: Nwat_2019.
* L-Aspartate <=> Oxaloacetate. L-Aspartate + 2-Oxoglutarate <=> Oxaloacetate + L-Glutamate (R00355, EC 2.6.1.1). Catalysed by aspartate aminotransferase: Nwat_1881.
* L-Aspartate => L-Asparagine. ATP + L-Aspartate + L-Glutamine + H2O <=> AMP + Diphosphate + L-Asparagine + L-Glutamate (R00578, EC 6.3.5.4). Catalysed by asparagine synthase (glutamine-hydrolysing): Nwat_0656, Nwat_1762, Nwat_1772, Nwat_2332, Nwat_2532.
* L-Glutamate => L-Glutamine. ATP + L-Glutamate + Ammonia <=> ADP + Orthophosphate + L-Glutamine (R00253, EC 6.3.1.2). Catalysed by glutamine synthetase: Nwat_0465.
* L-Glutamine => L-Glutamate. 2 L-Glutamate + NADP+ <=> L-Glutamine + 2-Oxoglutarate + NADPH + H+ (R00114, EC 1.4.1.13). Catalysed by glutamate synthase (NADPH) small chain: Nwat_1524.
* L-Threonine <=> Glycine. L-Threonine <=> Glycine + Acetaldehyde (R00751, EC 4.1.2.48). Catalysed by threonine aldolase: Nwat_0512.
* Glycine <=> L-Serine. 5,10-Methylenetetrahydrofolate + Glycine + H2O <=> Tetrahydrofolate + L-Serine (R00945, EC 2.1.2.1). Catalysed by glycine hydroxymethyltransferase: Nwat_1071.
* L-Serine => Pyruvate. L-Serine <=> Pyruvate + Ammonia (R00220, EC 4.3.1.19). Catalysed by threonine dehydratase: Nwat_0450.
* (S)-1-Pyrroline-5-carboxylate => L-Proline. L-Proline + NAD+ <=> (S)-1-Pyrroline-5-carboxylate + NADH + H+ (R01248, EC 1.5.1.2). Catalysed by pyrroline-5-carboxylate reductase: Nwat_3058.
* O-Phospho-L-serine => L-Cysteine. O-Phospho-L-serine + Hydrogen sulfide <=> L-Cysteine + Orthophosphate (R07274, EC 2.5.1.47). Catalysed by cysteine synthase: Nwat_0514.
* O-Acetyl-L-serine => S-Sulfo-L-cysteine. O-Acetyl-L-serine + Thiosulfate <=> S-Sulfo-L-cysteine + Acetate (R03132, EC 2.5.1.144). Catalysed by S-sulfo-L-cysteine synthase (O-acetyl-L-serine-dependent): Nwat_2313.
* L-Histidinol => L-Histidine. L-Histidinol + 2 NAD+ + H2O <=> L-Histidine + 2 NADH + 2 H+ (R01158, EC 1.1.1.23). Catalysed by histidinol dehydrogenase: Nwat_0310.
* L-Leucine <=> 4-Methyl-2-oxopentanoate. L-Leucine + 2-Oxoglutarate <=> 4-Methyl-2-oxopentanoate + L-Glutamate (R01090, EC 2.6.1.42). Catalysed by branched-chain amino acid aminotransferase: Nwat_0125.

Modules complete in this genome
* Valine/isoleucine biosynthesis, pyruvate => valine / 2-oxobutanoate => isoleucine (M00019)
* Serine biosynthesis, glycerate-3P => serine (M00020)
* Cysteine biosynthesis, serine => cysteine (M00021)
* Shikimate pathway, phosphoenolpyruvate + erythrose-4P => chorismate (M00022)
* Tryptophan biosynthesis, chorismate => tryptophan (M00023)
* Histidine biosynthesis, PRPP => histidine (M00026)
* Ornithine biosynthesis, glutamate => ornithine (M00028)
* Ectoine biosynthesis, aspartate => ectoine (M00033)
* Citrate cycle, first carbon oxidation, oxaloacetate => 2-oxoglutarate (M00010)
* Glycolysis, core module involving three-carbon compounds (M00002)
* PRPP biosynthesis, ribose-5P => PRPP (M00005)
* Pentose phosphate pathway, non-oxidative phase, fructose-6P => ribose-5P (M00007)
* Proline biosynthesis, glutamate => proline (M00015)
* Lysine biosynthesis, succinyl-DAP pathway, aspartate => lysine (M00016)
* Isoleucine biosynthesis, threonine => 2-oxobutanoate => isoleucine (M00570)
* Leucine biosynthesis, 2-oxoisovalerate => 2-oxoisocaproate (M00432)
* Arginine biosynthesis, ornithine => arginine (M00844)
